One subsystem of AGORA2 Streptococcus mutans TCI 125, a genome-scale metabolic model of Streptococcus mutans TCI 125, version 2.01: 129 reactions and 39 genes.

reaction | equation | compartment | EC | gene rule | PMID
14-methyl-hexa-decanoyl-ACP[acyl-carrier-protein] transferase | 14-methyl-hexa-decanoyl-ACP + CoA ⇌ acyl carrier protein + fa12coa,Anteiso-C17:0 CoA Anteisoheptadecanoyl-CoA | cytosol | 2.3.1.180 | K75_RS0105910 or WP_002271043.1 or K75_RS0105950 or K75_RS0107695 | -
2-methylbutanoyl-CoA[acyl-carrier-protein] transferase | 2-methylbutanoyl-CoA(4-) + acyl carrier protein ⇌ 2-methylbutanoyl-ACP,2-methylbutyryl-ACP + CoA | cytosol | 2.3.1.180 | K75_RS0105910 or K75_RS0107695 or K75_RS0105950 or WP_002271043.1 | -
12-methyl-tetra-decanoyl-ACP[acyl-carrier-protein] transferase | 12-methyl-tetra-decanoyl-ACP + CoA ⇌ acyl carrier protein + fa4coa,Anteiso-C15:0 CoA Anteisopentadecanoyl-CoA | cytosol | 2.3.1.180 | K75_RS0105910 or WP_002271043.1 or K75_RS0105950 or K75_RS0107695 | -
2-methylpropionyl-CoA[acyl-carrier-protein] transferase | acyl carrier protein + isobutyryl-CoA(4-) ⇌ 2-methylpropionyl-ACP,isobutyryl-ACP + CoA | cytosol | 2.3.1.180 | WP_002271043.1 or K75_RS0105950 or K75_RS0107695 or K75_RS0105910 | -
14-methyl-pentadecanoyl-ACP[acyl-carrier-protein] transferase | 14-methyl-pentadecanoyl-ACP + CoA ⇌ acyl carrier protein + fa6coa,Iso-C16:0 CoA Isohexadecanoyl-CoA | cytosol | 2.3.1.180 | K75_RS0105910 or WP_002271043.1 or K75_RS0107695 or K75_RS0105950 | -
15-methyl-hexa-decanoyl-ACP[acyl-carrier-protein] transferase | 15-methyl-hexa-decanoyl-ACP + CoA ⇌ acyl carrier protein + fa11coa, Iso-C17:0 CoA Isoheptadecanoyl-CoA | cytosol | 2.3.1.180 | K75_RS0105910 or WP_002271043.1 or K75_RS0105950 or K75_RS0107695 | -
13-methyl-tetra-decanoyl-ACP[acyl-carrier-protein] transferase | 13-methyl-tetra-decanoyl-ACP + CoA ⇌ acyl carrier protein + fa3coa,Iso-C15:0 CoA Isopentadecanoyl-CoA | cytosol | 2.3.1.180 | K75_RS0105910 or WP_002271043.1 or K75_RS0107695 or K75_RS0105950 | -
12-methyl-tridecanoyl-ACP[acyl-carrier-protein] transferase | 12-methyl-tridecanoyl-ACP + CoA ⇌ acyl carrier protein + fa1coa,Iso-C14:0 CoA Isotetradecanoyl-CoA | cytosol | 2.3.1.180 | WP_002271043.1 or K75_RS0107695 or K75_RS0105950 or K75_RS0105910 | -
3-methylbutanoyl-CoA[acyl-carrier-protein] transferase | acyl carrier protein + Isovaleryl-CoA ⇌ 3-methylbutanoyl-ACP,isovaleryl-ACP + CoA | cytosol | 2.3.1.180 | K75_RS0105910 or WP_002271043.1 or K75_RS0107695 or K75_RS0105950 | -
hexadecanoyl-ACP[acyl-carrier-protein] transferase | CoA + Palmitoyl-ACP (n-C16:0ACP) ⇌ acyl carrier protein + Palmitoyl-CoA (n-C16:0CoA) | cytosol | 2.3.1.180 | K75_RS0105910 or WP_002271043.1 or K75_RS0107695 or K75_RS0105950 | -
stearyl-ACP[acyl-carrier-protein] transferase | CoA + Octadecanoyl-ACP (n-C18:0ACP) ⇌ acyl carrier protein + Stearoyl-CoA (n-C18:0CoA) | cytosol | 2.3.1.180 | K75_RS0107695 or K75_RS0105950 or WP_002271043.1 or K75_RS0105910 | -
tetradecanoyl-ACP[acyl-carrier-protein] transferase | CoA + Myristoyl-ACP (n-C14:0ACP) ⇌ acyl carrier protein + Tetradecanoyl-CoA (n-C14:0CoA) | cytosol | 2.3.1.180 | K75_RS0105910 or K75_RS0107695 or K75_RS0105950 or WP_002271043.1 | -
myristoyl-1-acylglycerol-3-phosphate O-acyltransferase | 1-tetradecanoyl-sn-glycerol 3-phosphate + Tetradecanoyl-CoA (n-C14:0CoA) → CoA + 1,2-ditetradecanoyl-sn-glycerol 3-phosphate | cytosol | 2.3.1.51 | I6L88_RS06015 or K75_RS0102770 | -
CDP-diacylglycerol synthetase (n-C14:0) | CTP + H+ + 1,2-ditetradecanoyl-sn-glycerol 3-phosphate → CDP-1,2-ditetradecanoylglycerol + Diphosphate | cytosol | 2.7.7.41 | I6L88_RS00795 or K75_RS0107830 | -
Phosphatidylglycerol synthase (n-C14:0) | CDP-1,2-ditetradecanoylglycerol + Glycerol 3-phosphate → CMP + H+ + Phosphatidylglycerophosphate (ditetradecanoyl, n-C14:0) | cytosol | 2.7.8.5 | K75_RS0109395 or pgsA | -
phosphatidylglycerol phosphate phosphatase (n-C14:0) | H2O + Phosphatidylglycerophosphate (ditetradecanoyl, n-C14:0) → Phosphatidylglycerol (ditetradecanoyl, n-C14:0) + phosphate | cytosol | 3.1.3.27 | K75_RS0103950 | -
myristoyl-cardiolipin synthase | 2 Phosphatidylglycerol (ditetradecanoyl, n-C14:0) ⇌ cardiolipin (tetratetradecanoyl, n-C14:0) + Glycerol | cytosol | 2.7.8.- | K75_RS0104350 | -
palmitoyl-cardiolipin synthase | 2 Phosphatidylglycerol (dihexadecanoyl, n-C16:0) ⇌ cardiolipin (tetrahexadecanoyl, n-C16:0) + Glycerol | cytosol | 2.7.8.- | K75_RS0104350 | -
stearoyl-cardiolipin synthase | 2 Phosphatidylglycerol (dioctadecanoyl, n-C18:0) ⇌ cardiolipin (tetraoctadecanoyl, n-C18:0) + Glycerol | cytosol | 2.7.8.- | K75_RS0104350 | -
anteisopentadecanoyl-cardiolipin synthase | 2 Phosphatidylglycerol (12-methyl-tetradecanoyl, anteiso-C15) ⇌ cardiolipin (12-methyl-tetradecanoyl, anteiso-C15) + Glycerol | cytosol | 2.7.8.- | K75_RS0104350 | -
anteisoheptadecanoyl-cardiolipin synthase | 2 Phosphatidylglycerol (14-methyl-hexadecanoyl, anteiso-C17) ⇌ cardiolipin (14-methyl-hexadecanoyl, anteiso-C17) + Glycerol | cytosol | 2.7.8.- | K75_RS0104350 | -
isotetradecanoyl-cardiolipin synthase | 2 Phosphatidylglycerol (12-methyltridecanoyl, iso-C14) ⇌ cardiolipin (12-methyl-tridecanoyl, iso-C14) + Glycerol | cytosol | 2.7.8.- | K75_RS0104350 | -
isopentadecanoyl-cardiolipin synthase | 2 Phosphatidylglycerol (13-methyltetradecanoyl, iso-C15) ⇌ cardiolipin (13-methyl-tetradecanoyl, iso-C15) + Glycerol | cytosol | 2.7.8.- | K75_RS0104350 | -
isohexadecanoyl-cardiolipin synthase | 2 Phosphatidylglycerol (14-methylpentadecanoyl, iso-C16) ⇌ cardiolipin (14-methyl-pentadecanoyl, iso-C16) + Glycerol | cytosol | 2.7.8.- | K75_RS0104350 | -
isoheptadecanoyl-cardiolipin synthase | 2 Phosphatidylglycerol (15-methyl-hexadecanoyl, iso-C17) ⇌ cardiolipin (15-methyl-hexadecanoyl, iso-C17) + Glycerol | cytosol | 2.7.8.- | K75_RS0104350 | -
Glycerol dehydrogenase | Glycerol + NAD+ → glycerone + H+ + NADH | cytosol | 1.1.1.6 | (K75_RS0105800 or I6L88_RS03000 or I6L88_RS06615 or K75_RS0102170) or (I6L88_RS06615 or K75_RS0102170 or K75_RS0105800 or I6L88_RS03000) | -
stearoyl-1-acylglycerol-3-phosphate O-acyltransferase | 1-octadecanoyl-sn-glycerol 3-phosphate + Stearoyl-CoA (n-C18:0CoA) → CoA + 1,2-dioctadecanoyl-sn-glycerol 3-phosphate | cytosol | 2.3.1.51 | K75_RS0102770 or I6L88_RS06015 | -
CDP-diacylglycerol synthetase (n-C18:0) | CTP + H+ + 1,2-dioctadecanoyl-sn-glycerol 3-phosphate → CDP-1,2-dioctadecanoylglycerol + Diphosphate | cytosol | 2.7.7.41 | K75_RS0107830 or I6L88_RS00795 | -
Phosphatidylglycerol synthase (n-C18:0) | CDP-1,2-dioctadecanoylglycerol + Glycerol 3-phosphate → CMP + H+ + Phosphatidylglycerophosphate (dioctadecanoyl, n-C18:0) | cytosol | 2.7.8.5 | K75_RS0109395 or pgsA | -
phosphatidylglycerol phosphate phosphatase (n-C18:0) | H2O + Phosphatidylglycerophosphate (dioctadecanoyl, n-C18:0) → Phosphatidylglycerol (dioctadecanoyl, n-C18:0) + phosphate | cytosol | 3.1.3.27 | K75_RS0103950 | -
Phosphatidylserine syntase (n-C18:0) | CDP-1,2-dioctadecanoylglycerol + L-serine → CMP + H+ + phosphatidylserine (dioctadecanoyl, n-C18:0) | cytosol | 2.7.8.8 | - | -
Phosphatidylserine decarboxylase (n-C18:0) | H+ + phosphatidylserine (dioctadecanoyl, n-C18:0) → CO2 + phosphatidylethanolamine (dioctadecanoyl, n-C18:0) | cytosol | 4.1.1.65 | - | -
Phosphatidate phosphatase (n-C18:0) | H2O + 1,2-dioctadecanoyl-sn-glycerol 3-phosphate → 1,2-Diacyl-sn-glycerol (dioctadecanoyl, n-C18:0) + phosphate | cytosol | 3.1.3.4 | - | -
diacylglycerol kinase (n-C18:0) | 1,2-Diacyl-sn-glycerol (dioctadecanoyl, n-C18:0) + ATP → ADP + H+ + 1,2-dioctadecanoyl-sn-glycerol 3-phosphate | cytosol | 2.7.1.107 | K75_RS0107120 or I6L88_RS02015 | -
palmitoyl-1-acylglycerol-3-phosphate O-acyltransferase | 1-hexadecanoyl-sn-glycerol 3-phosphate + Palmitoyl-CoA (n-C16:0CoA) → CoA + 1,2-dihexadecanoyl-sn-glycerol 3-phosphate | cytosol | 2.3.1.51 | K75_RS0102770 or I6L88_RS06015 | -
CDP-diacylglycerol synthetase (n-C16:0) | CTP + H+ + 1,2-dihexadecanoyl-sn-glycerol 3-phosphate → CDP-1,2-dihexadecanoylglycerol + Diphosphate | cytosol | 2.7.7.41 | I6L88_RS00795 or K75_RS0107830 | -
Phosphatidylglycerol synthase (n-C16:0) | CDP-1,2-dihexadecanoylglycerol + Glycerol 3-phosphate → CMP + H+ + Phosphatidylglycerophosphate (dihexadecanoyl, n-C16:0) | cytosol | 2.7.8.5 | pgsA or K75_RS0109395 | -
phosphatidylglycerol phosphate phosphatase (n-C16:0) | H2O + Phosphatidylglycerophosphate (dihexadecanoyl, n-C16:0) → Phosphatidylglycerol (dihexadecanoyl, n-C16:0) + phosphate | cytosol | 3.1.3.27 | K75_RS0103950 | -
isotetradecanoyl-1-acylglycerol-3-phosphate O-acyltransferase | 1-isotetradecanoyl-sn-glycerol 3-phosphate (12-methyl-tridecanoyl, iso-C14) + fa1coa,Iso-C14:0 CoA Isotetradecanoyl-CoA → CoA + H+ + 1,2-diisotetradecanoyl-sn-glycerol 3-phosphate (12-methyl-tridecanoyl, iso-C14) | cytosol | 2.3.1.51 | I6L88_RS06015 or K75_RS0102770 | -
isotetradecanoyl-phosphatidate cytidylyltransferase | CTP + H+ + 1,2-diisotetradecanoyl-sn-glycerol 3-phosphate (12-methyl-tridecanoyl, iso-C14) → CDP-1,2-diisotetradecanoylglycerol (12-methyl-tridecanoyl, iso-C14) + Diphosphate | cytosol | 2.7.7.41 | K75_RS0107830 or I6L88_RS00795 | -
isotetradecanoyl-CDPdiacylglycerolsn-glycerol-3-phosphate 3-phosphatidyltransferase | CDP-1,2-diisotetradecanoylglycerol (12-methyl-tridecanoyl, iso-C14) + Glycerol 3-phosphate → CMP + H+ + Phosphatidylglycerophosphate (12-methyltridecanoyl, iso-C14) | cytosol | 2.7.8.5 | K75_RS0109395 or pgsA | -
isotetradecanoyl-Phosphatidylglycerophosphate phosphohydrolase | H2O + Phosphatidylglycerophosphate (12-methyltridecanoyl, iso-C14) → Phosphatidylglycerol (12-methyltridecanoyl, iso-C14) + phosphate | cytosol | 3.1.3.27 | K75_RS0103950 | -
isotetradecanoyl-glycerol-3-phosphate O-acyltransferase | Glycerol 3-phosphate + H+ + fa1coa,Iso-C14:0 CoA Isotetradecanoyl-CoA → 1-isotetradecanoyl-sn-glycerol 3-phosphate (12-methyl-tridecanoyl, iso-C14) + CoA | cytosol | 2.3.1.15 | WP_002268210.1 or (K75_RS0105345 and K75_RS0100155) | -
isopentadecanoyl-1-acylglycerol-3-phosphate O-acyltransferase | 1-isopentadecanoyl-sn-glycerol 3-phosphate (13-methyl-tetradecanoyl, iso-C15) + fa3coa,Iso-C15:0 CoA Isopentadecanoyl-CoA → CoA + H+ + 1,2-diisopentadecanoyl-sn-glycerol 3-phosphate (13-methyl-tetradecanoyl, iso-C15) | cytosol | 2.3.1.51 | K75_RS0102770 or I6L88_RS06015 | -
isopentadecanoyl-phosphatidate cytidylyltransferase | CTP + H+ + 1,2-diisopentadecanoyl-sn-glycerol 3-phosphate (13-methyl-tetradecanoyl, iso-C15) → CDP-1,2-diisopentadecanoylglycerol (13-methyl-tetradecanoyl, iso-C15) + Diphosphate | cytosol | 2.7.7.41 | I6L88_RS00795 or K75_RS0107830 | -
isopentadecanoyl-CDPdiacylglycerolsn-glycerol-3-phosphate 3-phosphatidyltransferase | CDP-1,2-diisopentadecanoylglycerol (13-methyl-tetradecanoyl, iso-C15) + Glycerol 3-phosphate → CMP + H+ + Phosphatidylglycerophosphate (13-methyltetradecanoyl, iso-C15) | cytosol | 2.7.8.5 | pgsA or K75_RS0109395 | -
isopentadecanoyl-Phosphatidylglycerophosphate phosphohydrolase | H2O + Phosphatidylglycerophosphate (13-methyltetradecanoyl, iso-C15) → Phosphatidylglycerol (13-methyltetradecanoyl, iso-C15) + phosphate | cytosol | 3.1.3.27 | K75_RS0103950 | -
isopentadecanoyl-glycerol-3-phosphate O-acyltransferase | Glycerol 3-phosphate + H+ + fa3coa,Iso-C15:0 CoA Isopentadecanoyl-CoA → 1-isopentadecanoyl-sn-glycerol 3-phosphate (13-methyl-tetradecanoyl, iso-C15) + CoA | cytosol | 2.3.1.15 | WP_002268210.1 or (K75_RS0105345 and K75_RS0100155) | -
isoheptadecanoyl-1-acylglycerol-3-phosphate O-acyltransferase | 1-isoheptadecanoyl-sn-glycerol 3-phosphate (15-methyl-hexadecanoyl, iso-C17) + fa11coa, Iso-C17:0 CoA Isoheptadecanoyl-CoA → CoA + 1,2-diisoheptadecanoyl-sn-glycerol 3-phosphate (15-methyl-hexadecanoyl, iso-C17) | cytosol | 2.3.1.51 | I6L88_RS06015 or K75_RS0102770 | -
isoheptadecanoyl-phosphatidate cytidylyltransferase | CTP + H+ + 1,2-diisoheptadecanoyl-sn-glycerol 3-phosphate (15-methyl-hexadecanoyl, iso-C17) → CDP-1,2-diisoheptadecanoylglycerol (15-methyl-hexadecanoyl, iso-C17) + Diphosphate | cytosol | 2.7.7.41 | K75_RS0107830 or I6L88_RS00795 | -
isoheptadecanoyl-CDPdiacylglycerolsn-glycerol-3-phosphate 3-phosphatidyltransferase | CDP-1,2-diisoheptadecanoylglycerol (15-methyl-hexadecanoyl, iso-C17) + Glycerol 3-phosphate → CMP + H+ + Phosphatidylglycerophosphate (15-methyl-hexadecanoyl, iso-C17) | cytosol | 2.7.8.5 | K75_RS0109395 or pgsA | -
isoheptadecanoyl-Phosphatidylglycerophosphate phosphohydrolase | H2O + Phosphatidylglycerophosphate (15-methyl-hexadecanoyl, iso-C17) → Phosphatidylglycerol (15-methyl-hexadecanoyl, iso-C17) + phosphate | cytosol | 3.1.3.27 | K75_RS0103950 | -
isoheptadecanoyl-CDPdiacylglycerol-serine O-phosphatidyltransferase | CDP-1,2-diisoheptadecanoylglycerol (15-methyl-hexadecanoyl, iso-C17) + L-serine → CMP + H+ + Phosphatidylserine (15-methyl-hexadecanoyl, iso-C17) | cytosol | 2.7.8.8 | - | -
isoheptadecanoyl-phosphatidylserine decarboxylase | H+ + Phosphatidylserine (15-methyl-hexadecanoyl, iso-C17) → CO2 + Phosphatidylethanolamine (15-methyl-hexadecanoyl, iso-C17) | cytosol | 4.1.1.65 | - | -
isoheptadecanoyl-phosphatidic acid phosphatase | H2O + 1,2-diisoheptadecanoyl-sn-glycerol 3-phosphate (15-methyl-hexadecanoyl, iso-C17) → 1,2-Diisoheptadecanoyl-sn-glycerol + phosphate | cytosol | 3.1.3.4 | - | -
isoheptadecanoyl-Diacylglycerol kinase | 1,2-Diisoheptadecanoyl-sn-glycerol + ATP → ADP + H+ + 1,2-diisoheptadecanoyl-sn-glycerol 3-phosphate (15-methyl-hexadecanoyl, iso-C17) | cytosol | 2.7.1.107 | I6L88_RS02015 or K75_RS0107120 | -
isoheptadecanoyl-glycerol-3-phosphate O-acyltransferase | Glycerol 3-phosphate + fa11coa, Iso-C17:0 CoA Isoheptadecanoyl-CoA → 1-isoheptadecanoyl-sn-glycerol 3-phosphate (15-methyl-hexadecanoyl, iso-C17) + CoA | cytosol | 2.3.1.15 | WP_002268210.1 or (K75_RS0105345 and K75_RS0100155) | -
isohexadecanoyl-1-acylglycerol-3-phosphate O-acyltransferase | 1-isohexadecanoyl-sn-glycerol 3-phosphate (14-methyl-pentadecanoyl, iso-C16) + fa6coa,Iso-C16:0 CoA Isohexadecanoyl-CoA → CoA + H+ + 1,2-diisohexadecanoyl-sn-glycerol 3-phosphate (14-methyl-pentadecanoyl, iso-C16) | cytosol | 2.3.1.51 | K75_RS0102770 or I6L88_RS06015 | -
isohexadecanoyl-phosphatidate cytidylyltransferase | CTP + H+ + 1,2-diisohexadecanoyl-sn-glycerol 3-phosphate (14-methyl-pentadecanoyl, iso-C16) → CDP-1,2-diisohexadecanoylglycerol (14-methyl-pentadecanoyl, iso-C16) + Diphosphate | cytosol | 2.7.7.41 | K75_RS0107830 or I6L88_RS00795 | -
isohexadecanoyl-CDPdiacylglycerolsn-glycerol-3-phosphate 3-phosphatidyltransferase | CDP-1,2-diisohexadecanoylglycerol (14-methyl-pentadecanoyl, iso-C16) + Glycerol 3-phosphate → CMP + H+ + Phosphatidylglycerophosphate (14-methylpentadecanoyl, iso-C16) | cytosol | 2.7.8.5 | pgsA or K75_RS0109395 | -
isohexadecanoyl-Phosphatidylglycerophosphate phosphohydrolase | H2O + Phosphatidylglycerophosphate (14-methylpentadecanoyl, iso-C16) → Phosphatidylglycerol (14-methylpentadecanoyl, iso-C16) + phosphate | cytosol | 3.1.3.27 | K75_RS0103950 | -
isohexadecanoyl-glycerol-3-phosphate O-acyltransferase | Glycerol 3-phosphate + H+ + fa6coa,Iso-C16:0 CoA Isohexadecanoyl-CoA → 1-isohexadecanoyl-sn-glycerol 3-phosphate (14-methyl-pentadecanoyl, iso-C16) + CoA | cytosol | 2.3.1.15 | WP_002268210.1 or (K75_RS0105345 and K75_RS0100155) | -
anteisopentadecanoyl-1-acylglycerol-3-phosphate O-acyltransferase | 1-anteisopentadecanoyl-sn-glycerol 3-phosphate (12-methyl-tetradecanoyl, anteiso-C15) + fa4coa,Anteiso-C15:0 CoA Anteisopentadecanoyl-CoA → CoA + H+ + 1,2-dianteisopentadecanoyl-sn-glycerol 3-phosphate (12-methyl-tetradecanoyl, anteiso-C15) | cytosol | 2.3.1.51 | K75_RS0102770 or I6L88_RS06015 | -
anteisopentadecanoyl-phosphatidate cytidylyltransferase | CTP + H+ + 1,2-dianteisopentadecanoyl-sn-glycerol 3-phosphate (12-methyl-tetradecanoyl, anteiso-C15) → CDP-1,2-dianteisopentadecanoylglycerol (12-methyl-tetradecanoyl, anteiso-C15) + Diphosphate | cytosol | 2.7.7.41 | I6L88_RS00795 or K75_RS0107830 | -
anteisopentadecanoyl-CDPdiacylglycerolsn-glycerol-3-phosphate 3-phosphatidyltransferase | CDP-1,2-dianteisopentadecanoylglycerol (12-methyl-tetradecanoyl, anteiso-C15) + Glycerol 3-phosphate → CMP + H+ + Phosphatidylglycerophosphate (12-methyl-tetradecanoyl, anteiso-C15) | cytosol | 2.7.8.5 | pgsA or K75_RS0109395 | -
anteisopentadecanoyl-Phosphatidylglycerophosphate phosphohydrolase | H2O + Phosphatidylglycerophosphate (12-methyl-tetradecanoyl, anteiso-C15) → Phosphatidylglycerol (12-methyl-tetradecanoyl, anteiso-C15) + phosphate | cytosol | 3.1.3.27 | K75_RS0103950 | -
anteisopentadecanoyl-glycerol-3-phosphate O-acyltransferase | fa4coa,Anteiso-C15:0 CoA Anteisopentadecanoyl-CoA + Glycerol 3-phosphate + H+ → 1-anteisopentadecanoyl-sn-glycerol 3-phosphate (12-methyl-tetradecanoyl, anteiso-C15) + CoA | cytosol | 2.3.1.15 | WP_002268210.1 or (K75_RS0100155 and K75_RS0105345) | -
anteisoheptadecanoyl-1-acylglycerol-3-phosphate O-acyltransferase | 1-anteisoheptadecanoyl-sn-glycerol 3-phosphate (14-methyl-hexadecanoyl, anteiso-C17) + fa12coa,Anteiso-C17:0 CoA Anteisoheptadecanoyl-CoA → CoA + 1,2-dianteisoheptadecanoyl-sn-glycerol 3-phosphate (14-methyl-hexadecanoyl, anteiso-C17) | cytosol | 2.3.1.51 | K75_RS0102770 or I6L88_RS06015 | -
anteisoheptadecanoyl-phosphatidate cytidylyltransferase | CTP + H+ + 1,2-dianteisoheptadecanoyl-sn-glycerol 3-phosphate (14-methyl-hexadecanoyl, anteiso-C17) → CDP-1,2-dianteisoheptadecanoylglycerol (14-methyl-hexadecanoyl, anteiso-C17) + Diphosphate | cytosol | 2.7.7.41 | I6L88_RS00795 or K75_RS0107830 | -
anteisoheptadecanoyl-CDPdiacylglycerolsn-glycerol-3-phosphate 3-phosphatidyltransferase | CDP-1,2-dianteisoheptadecanoylglycerol (14-methyl-hexadecanoyl, anteiso-C17) + Glycerol 3-phosphate → CMP + H+ + Phosphatidylglycerophosphate (14-methyl-hexadecanoyl, anteiso-C17) | cytosol | 2.7.8.5 | pgsA or K75_RS0109395 | -
anteisoheptadecanoyl-Phosphatidylglycerophosphate phosphohydrolase | H2O + Phosphatidylglycerophosphate (14-methyl-hexadecanoyl, anteiso-C17) → Phosphatidylglycerol (14-methyl-hexadecanoyl, anteiso-C17) + phosphate | cytosol | 3.1.3.27 | K75_RS0103950 | -
anteisoheptadecanoyl-CDPdiacylglycerol-serine O-phosphatidyltransferase | CDP-1,2-dianteisoheptadecanoylglycerol (14-methyl-hexadecanoyl, anteiso-C17) + L-serine → CMP + H+ + Phosphatidylserine (14-methyl-hexadecanoyl, anteiso-C17) | cytosol | 2.7.8.8 | - | -
anteisoheptadecanoyl-phosphatidylserine decarboxylase | H+ + Phosphatidylserine (14-methyl-hexadecanoyl, anteiso-C17) → CO2 + Phosphatidylethanolamine (14-methyl-hexadecanoyl, anteiso-C17) | cytosol | 4.1.1.65 | - | -
anteisoheptadecanoyl-phosphatidic acid phosphatase | H2O + 1,2-dianteisoheptadecanoyl-sn-glycerol 3-phosphate (14-methyl-hexadecanoyl, anteiso-C17) → 1,2-Dianteisoheptadecanoyl-sn-glycerol + phosphate | cytosol | 3.1.3.4 | - | -
anteisoheptadecanoyl-UDP-glucosyltransferase (monoglucosyl) | 1,2-Dianteisoheptadecanoyl-sn-glycerol + UDPglucose ⇌ H+ + Monoglucosyl-1,2 dianteisoheptadecanoylglycerol + UDP | cytosol | - | - | -
anteisoheptadecanoyl-UDP-glucosyltransferase (diglucosyl) | Monoglucosyl-1,2 dianteisoheptadecanoylglycerol + UDPglucose ⇌ Diglucosyl-1,2 dianteisoheptadecanoylglycerol + H+ + UDP | cytosol | - | - | -
anteisoheptadecanoyl-Diacylglycerol kinase | 1,2-Dianteisoheptadecanoyl-sn-glycerol + ATP → ADP + H+ + 1,2-dianteisoheptadecanoyl-sn-glycerol 3-phosphate (14-methyl-hexadecanoyl, anteiso-C17) | cytosol | 2.7.1.107 | I6L88_RS02015 or K75_RS0107120 | -
anteisoheptadecanoyl-glycerol-3-phosphate O-acyltransferase | fa12coa,Anteiso-C17:0 CoA Anteisoheptadecanoyl-CoA + Glycerol 3-phosphate → 1-anteisoheptadecanoyl-sn-glycerol 3-phosphate (14-methyl-hexadecanoyl, anteiso-C17) + CoA | cytosol | 2.3.1.15 | WP_002268210.1 or (K75_RS0100155 and K75_RS0105345) | -
apolipoprotein N acyl transferase | Acetyl-CoA + H2O + 2,3,4,5-Tetrahydrodipicolinate ⇌ N Acetyl L 2 amino 6 oxopimelate + CoA | cytosol | 2.3.1.- | WP_002262903.1 or K75_RS0101330 | -
diacylglycerol kinase (n-C12:0) | 1,2-Diacyl-sn-glycerol (didodecanoyl, n-C12:0) + ATP → ADP + H+ + 1,2-didodecanoyl-sn-glycerol 3-phosphate | cytosol | 2.7.1.107 | K75_RS0107120 or I6L88_RS02015 | -
CDP-diacylglycerol synthetase (n-C12:0) | CTP + H+ + 1,2-didodecanoyl-sn-glycerol 3-phosphate → CDP-1,2-didodecanoylglycerol + Diphosphate | cytosol | 2.7.7.41 | I6L88_RS00795 or K75_RS0107830 | -
Phosphatidylglycerol synthase (n-C12:0) | CDP-1,2-didodecanoylglycerol + Glycerol 3-phosphate → CMP + H+ + Phosphatidylglycerophosphate (didodecanoyl, n-C12:0) | cytosol | 2.7.8.5 | pgsA or K75_RS0109395 | -
phosphatidylglycerol phosphate phosphatase (n-C14:0) | H2O + Phosphatidylglycerophosphate (didodecanoyl, n-C12:0) → Phosphatidylglycerol (didodecanoyl, n-C12:0) + phosphate | cytosol | 3.1.3.27 | K75_RS0103950 | -
diacylglycerol kinase (n-C14:0) | 1,2-Diacyl-sn-glycerol (ditetradecanoyl, n-C14:0) + ATP → ADP + H+ + 1,2-ditetradecanoyl-sn-glycerol 3-phosphate | cytosol | 2.7.1.107 | K75_RS0107120 or I6L88_RS02015 | -
diacylglycerol kinase (n-C14:1) | 1,2-Diacyl-sn-glycerol (ditetradec-7-enoyl, n-C14:1) + ATP → ADP + H+ + 1,2-ditetradec-7-enoyl-sn-glycerol 3-phosphate | cytosol | 2.7.1.107 | I6L88_RS02015 or K75_RS0107120 | -
CDP-diacylglycerol synthetase (n-C14:1) | CTP + H+ + 1,2-ditetradec-7-enoyl-sn-glycerol 3-phosphate → CDP-1,2-ditetradec-7-enoylglycerol + Diphosphate | cytosol | 2.7.7.41 | K75_RS0107830 or I6L88_RS00795 | -
Phosphatidylglycerol synthase (n-C14:1) | CDP-1,2-ditetradec-7-enoylglycerol + Glycerol 3-phosphate → CMP + H+ + Phosphatidylglycerophosphate (ditetradec-7-enoyl, n-C14:1) | cytosol | 2.7.8.5 | pgsA or K75_RS0109395 | -
phosphatidylglycerol phosphate phosphatase (n-C14:1) | H2O + Phosphatidylglycerophosphate (ditetradec-7-enoyl, n-C14:1) → Phosphatidylglycerol (ditetradec-7-enoyl, n-C14:1) + phosphate | cytosol | 3.1.3.27 | K75_RS0103950 | -
diacylglycerol kinase (n-C16:0) | 1,2-Diacyl-sn-glycerol (dihexadecanoyl, n-C16:0) + ATP → ADP + H+ + 1,2-dihexadecanoyl-sn-glycerol 3-phosphate | cytosol | 2.7.1.107 | I6L88_RS02015 or K75_RS0107120 | -
diacylglycerol kinase (n-C16:1) | 1,2-Diacyl-sn-glycerol (dihexadec-9-enoyl, n-C16:1) + ATP → ADP + H+ + 1,2-dihexadec-9-enoyl-sn-glycerol 3-phosphate | cytosol | 2.7.1.107 | I6L88_RS02015 or K75_RS0107120 | -
CDP-diacylglycerol synthetase (n-C16:1) | CTP + H+ + 1,2-dihexadec-9-enoyl-sn-glycerol 3-phosphate → CDP-1,2-dihexadec-9-enoylglycerol + Diphosphate | cytosol | 2.7.7.41 | K75_RS0107830 or I6L88_RS00795 | -
Phosphatidylglycerol synthase (n-C16:1) | CDP-1,2-dihexadec-9-enoylglycerol + Glycerol 3-phosphate → CMP + H+ + Phosphatidylglycerophosphate (dihexadec-9-enoyl, n-C16:1) | cytosol | 2.7.8.5 | K75_RS0109395 or pgsA | -
phosphatidylglycerol phosphate phosphatase (n-C16:1) | H2O + Phosphatidylglycerophosphate (dihexadec-9-enoyl, n-C16:1) → Phosphatidylglycerol (dihexadec-9-enoyl, n-C16:1) + phosphate | cytosol | 3.1.3.27 | K75_RS0103950 | -
diacylglycerol kinase (n-C18:1) | 1,2-Diacyl-sn-glycerol (dioctadec-11-enoyl, n-C18:1) + ATP → ADP + H+ + 1,2-dioctadec-11-enoyl-sn-glycerol 3-phosphate | cytosol | 2.7.1.107 | I6L88_RS02015 or K75_RS0107120 | -
CDP-diacylglycerol synthetase (n-C18:1) | CTP + H+ + 1,2-dioctadec-11-enoyl-sn-glycerol 3-phosphate → CDP-1,2-dioctadec-11-enoylglycerol + Diphosphate | cytosol | 2.7.7.41 | I6L88_RS00795 or K75_RS0107830 | -
Phosphatidylglycerol synthase (n-C18:1) | CDP-1,2-dioctadec-11-enoylglycerol + Glycerol 3-phosphate → CMP + H+ + Phosphatidylglycerophosphate (dioctadec-11-enoyl, n-C18:1) | cytosol | 2.7.8.5 | K75_RS0109395 or pgsA | -
phosphatidylglycerol phosphate phosphatase (n-C18:1) | H2O + Phosphatidylglycerophosphate (dioctadec-11-enoyl, n-C18:1) → Phosphatidylglycerol (dioctadec-11-enoyl, n-C18:1) + phosphate | cytosol | 3.1.3.27 | K75_RS0103950 | -
Ethanolamine-Phosphate Cytidylyltransferase | (2-Aminoethyl)phosphonate + CTP + H+ → CMP-2-aminoethylphosphonate + Diphosphate | cytosol | 2.7.7.14 | K75_RS0107890 | -
Glycerophosphodiester Phosphodiesterase (Glycerophosphocholine) | sn-Glycero-3-phosphocholine + H2O → Choline + Glycerol 3-phosphate + H+ | cytosol | 3.1.4.2, 3.1.4.46 | K75_RS0106060 or WP_002264577.1 or K75_RS0103215 | -
Choline dehydrogenase (NADP) | Choline + NADP+ ⇌ betaine aldehyde + H+ + NADPH | cytosol | - | K75_RS0108160 or K75_RS0100655 | -
Choline Kinase | ATP + Choline → ADP + choline phosphate(1-) + H+ | cytosol | 2.7.1.32 | K75_RS0100810 or WP_002265109.1 | -
glycerol-3-phosphate acyltransferase (C12:0) | Dodecanoyl-ACP (n-C12:0ACP) + Glycerol 3-phosphate → 1-acyl-sn-glycerol 3-phosphate(2-) + acyl carrier protein | cytosol | 2.3.1.15 | WP_002268210.1 or (K75_RS0105345 and K75_RS0100155) | -
1-tetradecanoyl-sn-glycerol 3-phosphate O-acyltransferase (n-C12:0) | 1-acyl-sn-glycerol 3-phosphate(2-) + Dodecanoyl-ACP (n-C12:0ACP) → acyl carrier protein + 1,2-didodecanoyl-sn-glycerol 3-phosphate | cytosol | 2.3.1.51 | K75_RS0102770 or I6L88_RS06015 | -
glycerol-3-phosphate acyltransferase (C14:0) | Glycerol 3-phosphate + Myristoyl-ACP (n-C14:0ACP) → 1-tetradecanoyl-sn-glycerol 3-phosphate + acyl carrier protein | cytosol | 2.3.1.15 | WP_002268210.1 or (K75_RS0100155 and K75_RS0105345) | -
1-tetradecanoyl-sn-glycerol 3-phosphate O-acyltransferase (n-C14:0) | 1-tetradecanoyl-sn-glycerol 3-phosphate + Myristoyl-ACP (n-C14:0ACP) → acyl carrier protein + 1,2-ditetradecanoyl-sn-glycerol 3-phosphate | cytosol | 2.3.1.51 | K75_RS0102770 or I6L88_RS06015 | -
glycerol-3-phosphate acyltransferase (C14:1) | Glycerol 3-phosphate + cis-tetradec-7-enoyl-[acyl-carrier protein] (n-C14:1) → 1-tetradec-7-enoyl-sn-glycerol 3-phosphate + acyl carrier protein | cytosol | 2.3.1.15 | WP_002268210.1 or (K75_RS0100155 and K75_RS0105345) | -
1-tetradec-7-enoyl-sn-glycerol 3-phosphate O-acyltransferase (n-C14:1) | 1-tetradec-7-enoyl-sn-glycerol 3-phosphate + cis-tetradec-7-enoyl-[acyl-carrier protein] (n-C14:1) → acyl carrier protein + 1,2-ditetradec-7-enoyl-sn-glycerol 3-phosphate | cytosol | 2.3.1.51 | I6L88_RS06015 or K75_RS0102770 | -
glycerol-3-phosphate acyltransferase (C16:0) | Glycerol 3-phosphate + Palmitoyl-ACP (n-C16:0ACP) → 1-hexadecanoyl-sn-glycerol 3-phosphate + acyl carrier protein | cytosol | 2.3.1.15 | WP_002268210.1 or (K75_RS0105345 and K75_RS0100155) | -
1-hexadecanoyl-sn-glycerol 3-phosphate O-acyltransferase (n-C16:0) | 1-hexadecanoyl-sn-glycerol 3-phosphate + Palmitoyl-ACP (n-C16:0ACP) → acyl carrier protein + 1,2-dihexadecanoyl-sn-glycerol 3-phosphate | cytosol | 2.3.1.51 | I6L88_RS06015 or K75_RS0102770 | -
glycerol-3-phosphate acyltransferase (C16:1) | Glycerol 3-phosphate + cis-hexadec-9-enoyl-[acyl-carrier protein] (n-C16:1) → 1-hexadec-9-enoyl-sn-glycerol 3-phosphate + acyl carrier protein | cytosol | 2.3.1.15 | WP_002268210.1 or (K75_RS0105345 and K75_RS0100155) | -
1-hexadec-7-enoyl-sn-glycerol 3-phosphate O-acyltransferase (n-C16:1) | 1-hexadec-9-enoyl-sn-glycerol 3-phosphate + cis-hexadec-9-enoyl-[acyl-carrier protein] (n-C16:1) → acyl carrier protein + 1,2-dihexadec-9-enoyl-sn-glycerol 3-phosphate | cytosol | 2.3.1.51 | I6L88_RS06015 or K75_RS0102770 | -
glycerol-3-phosphate acyltransferase (C18:0) | Glycerol 3-phosphate + Octadecanoyl-ACP (n-C18:0ACP) → 1-octadecanoyl-sn-glycerol 3-phosphate + acyl carrier protein | cytosol | 2.3.1.15 | WP_002268210.1 or (K75_RS0105345 and K75_RS0100155) | -
1-octadecanoyl-sn-glycerol 3-phosphate O-acyltransferase (n-C18:0) | 1-octadecanoyl-sn-glycerol 3-phosphate + Octadecanoyl-ACP (n-C18:0ACP) → acyl carrier protein + 1,2-dioctadecanoyl-sn-glycerol 3-phosphate | cytosol | 2.3.1.51 | I6L88_RS06015 or K75_RS0102770 | -
glycerol-3-phosphate acyltransferase (C18:1) | Glycerol 3-phosphate + cis-octadec-11-enoyl-[acyl-carrier protein] (n-C18:1) → 1-octadec-11-enoyl-sn-glycerol 3-phosphate + acyl carrier protein | cytosol | 2.3.1.15 | WP_002268210.1 or (K75_RS0105345 and K75_RS0100155) | -
1-octadec-7-enoyl-sn-glycerol 3-phosphate O-acyltransferase (n-C18:1) | 1-octadec-11-enoyl-sn-glycerol 3-phosphate + cis-octadec-11-enoyl-[acyl-carrier protein] (n-C18:1) → acyl carrier protein + 1,2-dioctadec-11-enoyl-sn-glycerol 3-phosphate | cytosol | 2.3.1.51 | I6L88_RS06015 or K75_RS0102770 | -
glycerol-3-phosphate cytidylyltransferase | CTP + Glycerol 3-phosphate + H+ → CDPglycerol + Diphosphate | cytosol | 2.7.7.39 | - | -
Glycerol-3-Phosphate Dehydrogenase (NAD) | Glycerol 3-phosphate + NAD+ ⇌ Dihydroxyacetone phosphate + H+ + NADH | cytosol | 1.1.1.94 | K75_RS0101360 or K75_RS0101360 | -
Alkaline Phosphatase | Dihydroxyacetone phosphate + H2O → glycerone + phosphate | cytosol | 3.1.3.1 | I6L88_RS05345 | -
Acyl-CoA:glycerone-phosphate O-acyltransferase | Acyl coenzyme A + Dihydroxyacetone phosphate ⇌ 1-acylglycerone 3-phosphate(2-) + CoA + H+ | cytosol | - | K75_RS0106420 or metA | -
glycerol-3-phosphate dehydrogenase (NADP) | Glycerol 3-phosphate + NADP+ → Dihydroxyacetone phosphate + H+ + NADPH | cytosol | 1.1.1.94 | K75_RS0101360 or K75_RS0101360 | -
Glycerophosphodiester phosphodiesterase (Glycerophosphoethanolamine) | sn-Glycero-3-phosphoethanolamine + H2O → Ethanolamine + Glycerol 3-phosphate + H+ | cytosol | 3.1.4.46 | K75_RS0106060 or K75_RS0103215 or WP_002264577.1 | -
Glycerophosphodiester phosphodiesterase (Glycerophosphoglycerol) | Glycerophosphoglycerol + H2O → Glycerol 3-phosphate + Glycerol + H+ | cytosol | 3.1.4.46 | K75_RS0106060 or K75_RS0103215 or WP_002264577.1 | -
anteisopentadecanoyl-Diacylglycerol kinase | 1,2-Dianteisopentadecanoyl-sn-glycerol + ATP → ADP + H+ + 1,2-dianteisopentadecanoyl-sn-glycerol 3-phosphate (12-methyl-tetradecanoyl, anteiso-C15) | cytosol | 2.7.1.107 | I6L88_RS02015 or K75_RS0107120 | -
isohexadecanoyl-Diacylglycerol kinase | 1,2-Diisohexadecanoyl-sn-glycerol + ATP → ADP + H+ + 1,2-diisohexadecanoyl-sn-glycerol 3-phosphate (14-methyl-pentadecanoyl, iso-C16) | cytosol | 2.7.1.107 | K75_RS0107120 or I6L88_RS02015 | -
isopentadecanoyl-Diacylglycerol kinase | 1,2-Diisopentadecanoyl-sn-glycerol + ATP → ADP + H+ + 1,2-diisopentadecanoyl-sn-glycerol 3-phosphate (13-methyl-tetradecanoyl, iso-C15) | cytosol | 2.7.1.107 | K75_RS0107120 or I6L88_RS02015 | -
isotetradecanoyl-Diacylglycerol kinase | 1,2-Diisotetradecanoyl-sn-glycerol + ATP → ADP + H+ + 1,2-diisotetradecanoyl-sn-glycerol 3-phosphate (12-methyl-tridecanoyl, iso-C14) | cytosol | 2.7.1.107 | K75_RS0107120 or I6L88_RS02015 | -
Lysolecithin 2,3-acylmutase | 2-Acyl-Sn-Glycero-3-Phosphocholine ⇌ lysophosphatidylcholine | cytosol | - | WP_019317735.1 or K75_RS0106250 | -
Phosphoethanolamine Cytidyltransferase | CTP + O-phosphonatoethanaminium(1-) + H+ → CDP-ethanolamine(1-) + Diphosphate | cytosol | 2.7.7.14 | K75_RS0107890 | -
Alkyl Acylglycerol Phosphoethanolamine Transferase | 1-alkyl 2-acylglycerol + CDP-ethanolamine(1-) + H+ → 1-alkyl 2-acylglycerol 3-phosphoethanolamine + CMP + H2O | cytosol | - | WP_002267020.1 or K75_RS0101985 | -

Subsystem: Glycerophospholipid metabolism